One subsystem of miBC2022_Adlercreutzia_agrestimuris_DSM109821-draft (thh32/MiMiC2), a genome-scale metabolic model of an organism or community that the file does not name: 20 reactions and 2 genes.

1. L-Cystine L-Cysteine-lyase (deaminating), EC 4.4.1.13, 4.4.1.6, 4.4.1.8
   H2O + L-Cystine <-> Pyruvate + NH3 + Thiocysteine  (cytosol)
   Genes: NODE_1_length_816679_cov_539.332728_178291_177056

2. O3-Acetyl-L-serine acetate-lyase (adding hydrogen sulfide), EC 2.5.1.47
   O-Acetyl-L-serine + H2S2O3 <-> H+ + Acetate + S-sulfocysteine  (cytosol)
   Genes: NODE_1_length_816679_cov_539.332728_178291_177056 or NODE_4_length_266613_cov_517.360375_251336_250416

3. O-Acetyl-L-homoserine succinate-lyase (adding cysteine), EC 2.5.1.48
   O-Acetyl-L-homoserine + L-Cysteine <-> H+ + Acetate + Cystathionine  (cytosol)
   Genes: NODE_1_length_816679_cov_539.332728_178291_177056

4. O-Acetylhomoserine succinate-lyase (adding cysteine), EC 2.5.1.48
   Selenocysteine + O-Acetylhomoserine <-> H+ + Acetate + Selenocystathionine  (cytosol)
   Genes: NODE_1_length_816679_cov_539.332728_178291_177056

5. Selenocystathionine L-homocysteine-lyase (deaminating), EC 4.4.1.13, 4.4.1.6, 4.4.1.8
   H2O + Selenocystathionine -> Pyruvate + NH3 + Selenohomocysteine  (cytosol)
   Genes: NODE_1_length_816679_cov_539.332728_178291_177056

6. 5-methyltetrahydropteroyltri-L-glutamate:L-selenohomocysteine Se-methyltransferase, EC 2.1.1.14
   5-Methyltetrahydropteroyltri-L-glutamate + Selenohomocysteine <-> Tetrahydropteroyltri-L-glutamate + Selenomethionine  (cytosol)

7. O4-succinyl-L-homoserine:L-selenocysteine Se-(3-amino-3-carboxypropyl)transferase, EC 2.5.1.48
   Selenocysteine + O-Succinylhomoserine <-> H+ + Succinate + Selenocystathionine  (cytosol)
   Genes: NODE_1_length_816679_cov_539.332728_178291_177056

8. O-Succinyl-L-homoserine succinate-lyase (adding cysteine), EC 2.5.1.48
   H+ + Succinate + Cystathionine <-> L-Cysteine + O-Succinyl-L-homoserine  (cytosol)
   Genes: NODE_1_length_816679_cov_539.332728_178291_177056

9. L-Cysteine hydrogen-sulfide-lyase (deaminating; pyruvate-forming), EC 4.4.1.13, 4.4.1.6, 4.4.1.8
   H2O + L-Cysteine -> Pyruvate + H+ + NH3 + H2S  (cytosol)
   Genes: NODE_1_length_816679_cov_539.332728_178291_177056

10. O4-succinyl-L-homoserine:hydrogen sulfide S-(3-amino-3-carboxypropyl)transferase, EC 2.5.1.48
   H2S + O-Succinyl-L-homoserine <-> Homocysteine + Succinate  (cytosol)
   Genes: NODE_1_length_816679_cov_539.332728_178291_177056

11. O-succinylhomoserine lyase (methanethiol), EC 2.5.1.48
   MTTL + O-Succinyl-L-homoserine <-> H+ + L-Methionine + Succinate  (cytosol)
   Genes: NODE_1_length_816679_cov_539.332728_178291_177056

12. O-Succinyl-L-homoserine succinate-lyase (adding cysteine), EC 2.5.1.48
   L-Cysteine + O-Succinyl-L-homoserine <-> H+ + Succinate + (2R)-2-azaniumyl-4-{[(2R)-2-azaniumyl-2-carboxylatoethyl]sulfanyl}butanoate  (cytosol)
   Genes: NODE_1_length_816679_cov_539.332728_178291_177056

13. L-cystathionine L-homocysteine-lyase (deaminating; pyruvate-forming), EC 4.4.1.13, 4.4.1.6, 4.4.1.8
   H2O + (2R)-2-azaniumyl-4-{[(2R)-2-azaniumyl-2-carboxylatoethyl]sulfanyl}butanoate -> Pyruvate + NH3 + Homocysteine  (cytosol)
   Genes: NODE_1_length_816679_cov_539.332728_178291_177056

14. 5-Methyltetrahydropteroyltri-L-glutamate:L-homocysteine S-methyltransferase, EC 2.1.1.14
   Homocysteine + 5-Methyltetrahydropteroyltri-L-glutamate -> L-Methionine + Tetrahydropteroyltri-L-glutamate  (cytosol)

15. O-Succinyl-L-homoserine succinate-lyase (deaminating; 2-oxobutanoate-forming), EC 2.5.1.48
   H2O + O-Succinyl-L-homoserine -> H+ + NH3 + 2-Oxobutyrate + Succinate  (cytosol)
   Genes: NODE_1_length_816679_cov_539.332728_178291_177056

16. O-phosphorylhomoserine:selenocysteine Se-(3-amino-3-carboxypropyl)transferase, EC 2.5.1.48
   Selenocysteine + O-Phosphorylhomoserine <-> H+ + Phosphate + Selenocystathionine  (cytosol)
   Genes: NODE_1_length_816679_cov_539.332728_178291_177056

17. Cystathionine L-homocysteine-lyase (deaminating), EC 4.4.1.13, 4.4.1.6, 4.4.1.8
   H2O + Cystathionine -> Pyruvate + NH3 + Homocysteine  (cytosol)
   Genes: NODE_1_length_816679_cov_539.332728_178291_177056

18. S-Alkyl-L-cysteine alkylthiol-lyase (deaminating), EC 4.4.1.13, 4.4.1.6, 4.4.1.8
   H+ + H2O + S-Alkyl-L-cysteine -> Pyruvate + NH3 + Alkyl thiol  (cytosol)
   Genes: NODE_1_length_816679_cov_539.332728_178291_177056

19. RS-CH2-CH(NH3+)COO- thiol-lyase (deaminating), EC 4.4.1.13, 4.4.1.6, 4.4.1.8
   H+ + H2O + S-Aryl-L-cysteine -> Pyruvate + NH3 + RSH  (cytosol)
   Genes: NODE_1_length_816679_cov_539.332728_178291_177056

20. O-phosphorylhomoserine:selenocysteine Se-(3-amino-3-carboxypropyl)transferase, EC 2.5.1.48
   O-Phospho-L-homoserine + Selenocysteine -> Phosphate + Selenocystathionine  (cytosol)
   Genes: NODE_1_length_816679_cov_539.332728_178291_177056

Subsystem: L-methionine biosynthesis II (plants)